Salmonella enterica serotype O:54 O antigen biosynthesis in an organism or community that the file does not name
Subsystem of GCA_002925905.1 (dienerlab/2026_strain_course), a genome-scale metabolic model of an organism or community that the file does not name. It holds 4 reactions and 2 genes.

1. UDP-N-acetyl-D-glucosamine 2-epimerase (rxn00292_c0), EC 5.1.3.14
   H2O + UDP-N-acetylglucosamine => UDP + N-Acetyl-D-mannosamine  (cytosol)
   Genes: PRDB01000001_1_402
   KEGG R00414; MetaNetX MNXR105025

2. UDP-N-acetyl-D-glucosamine 2-epimerase (rxn00297_c0), EC 5.1.3.14
   UDP-N-acetylglucosamine <=> UDP-N-acetyl-D-mannosamine  (cytosol)
   Genes: PRDB01000001_1_402
   MetaNetX MNXR105024

3. N-acetyl-D-mannosamine N-acetylmannosaminohydrolase (rxn01953_c0), EC 5.1.3.14
   H2O + UDP-N-acetyl-D-mannosamine => UDP + N-Acetyl-D-mannosamine  (cytosol)
   Genes: PRDB01000001_1_402
   MetaNetX MNXR107680

4. UDP-N-acetyl-D-glucosamine:undecaprenyl-phosphate N-acetyl-D-glucosamine phosphotransferase (rxn08040_c0), EC 2.7.8.33
   UDP-N-acetylglucosamine + Undecaprenylphosphate <=> UMP + Undecaprenyl diphospho N-acetyl-glucosamine  (cytosol)
   Genes: PRDB01000001_1_400